Carbon fixation in photosynthetic organisms in Bacteroides xylanisolvens XB1A
Subsystem of Path2Models BMID000000142108, a genome-scale metabolic model of Bacteroides xylanisolvens XB1A. It holds 18 reactions and 17 genes.
The model assigns no subsystems; reactions are grouped by the KEGG pathway of their KEGG reaction, so a group may be only a fragment of its pathway. Arrows are two-way because the pipeline did not curate directions.

1. D-fructose-1,6-bisphosphate D-glyceraldehyde-3-phosphate-lyase (glycerone-phosphate-forming) (MNXR2184_i), EC 4.1.2.13
   D-fructofuranose 1,6-bisphosphate(4-) <=> D-glyceraldehyde 3-phosphate + glycerone phosphate  (intracellular)
   Genes: BXY_46910
   KEGG R01068, R01070

2. D-glyceraldehyde-3-phosphate:NAD+ oxidoreductase (phosphorylating) (MNXR2549_i), EC 1.2.1.12, 1.2.1.13, 1.2.1.59
   H(+) + NADH(2-) + 3-phosphonato-D-glyceroyl phosphate(4-) <=> D-glyceraldehyde 3-phosphate + NAD(+) + phosphate  (intracellular)
   Genes: BXY_33470
   KEGG R01061

3. D-glyceraldehyde-3-phosphate aldose-ketose-isomerase (MNXR5115_i), EC 5.3.1.1
   glycerone phosphate <=> D-glyceraldehyde 3-phosphate  (intracellular)
   Genes: BXY_30400
   KEGG R01015

4. D-glyceraldehyde-3-phosphate:NADP+ oxidoreductase (phosphorylating) (MNXR2550_i), EC 1.2.1.13, 1.2.1.59
   H(+) + 3-phosphonato-D-glyceroyl phosphate(4-) + NADPH <=> NADP(+) + D-glyceraldehyde 3-phosphate + phosphate  (intracellular)
   Genes: BXY_33470
   KEGG R01063

5. (S)-Malate:NADP+ oxidoreductase(oxaloacetate-decarboxylating) (MNXR3471_i), EC 1.1.1.38, 1.1.1.39, 1.1.1.40, 4.1.1.3
   CO(2) + pyruvate + NADPH <=> NADP(+) + (S)-malate  (intracellular)
   Genes: BXY_12990
   KEGG R00216

6. (S)-malate:NAD+ oxidoreductase (MNXR3464_i), EC 1.1.1.299, 1.1.1.37, 1.1.1.38
   H(+) + NADH(2-) + oxaloacetate <=> NAD(+) + (S)-malate  (intracellular)
   Genes: BXY_17090 or BXY_30180
   KEGG R00342

7. (S)-malate:NAD+ oxidoreductase (decarboxylating) (MNXR3470_i), EC 1.1.1.38, 1.1.1.39, 1.1.1.40, 4.1.1.3
   NAD(+) + (S)-malate <=> NADH(2-) + CO(2) + pyruvate  (intracellular)
   Genes: BXY_12990
   KEGG R00214

8. ATP:oxaloacetate carboxy-lyase (transphosphorylating;phosphoenolpyruvate-forming) (MNXR4383_i), EC 4.1.1.49
   CO(2) + ADP + phosphoenolpyruvate <=> ATP + oxaloacetate  (intracellular)
   Genes: BXY_19220
   KEGG R00341

9. L-Aspartate:2-oxoglutarate aminotransferase (MNXR32641_i), EC 2.6.1.1
   oxaloacetate + L-glutamate <=> 2-oxoglutarate + L-aspartate(1-)  (intracellular)
   Genes: BXY_09790 or BXY_44850
   KEGG R00355

10. L-Alanine:2-oxoglutarate aminotransferase (MNXR32635_i), EC 2.6.1.2
   pyruvate + L-glutamate <=> 2-oxoglutarate + L-alanine zwitterion  (intracellular)
   Genes: BXY_45760 or BXY_09790 or BXY_44850
   KEGG R00258

11. phosphate:oxaloacetate carboxy-lyase (adding phosphate;phosphoenolpyruvate-forming) (MNXR4381_i), EC 4.1.1.31
   H(+) + oxaloacetate + phosphate <=> CO(2) + H2O + phosphoenolpyruvate  (intracellular)
   Genes: BXY_19220
   KEGG R00345

12. ATP:pyruvate,phosphate phosphotransferase (MNXR4389_i), EC 2.7.9.1
   pyruvate + ATP + phosphate <=> H(+) + diphosphate(3-) + AMP + phosphoenolpyruvate  (intracellular)
   Genes: BXY_02130
   KEGG R00206

13. (S)-malate:NADP+ oxidoreductase (MNXR3468_i), EC 1.1.1.299, 1.1.1.82
   H(+) + oxaloacetate + NADPH <=> NADP(+) + (S)-malate  (intracellular)
   Genes: BXY_17090 or BXY_30180
   KEGG R00343

14. Sedoheptulose 1,7-bisphosphate D-glyceraldehyde-3-phosphate-lyase (MNXR2186_i), EC 4.1.2.-, 4.1.2.13
   D-erythrose 4-phosphate(2-) + glycerone phosphate <=> sedoheptulose 1,7-bisphosphate(4-)  (intracellular)
   Genes: BXY_46910
   KEGG R01829

15. ATP:3-phospho-D-glycerate 1-phosphotransferase (MNXR4189_i), EC 2.7.2.3
   3-phosphonato-D-glyceroyl phosphate(4-) + ADP <=> 3-phospho-D-glycerate + ATP  (intracellular)
   Genes: BXY_46720
   KEGG R01512

16. D-Ribulose-5-phosphate 3-epimerase (MNXR4653_i), EC 5.1.3.1
   D-xylulose 5-phosphate(2-) <=> D-ribulose 5-phosphate(2-)  (intracellular)
   Genes: BXY_30660
   KEGG R01529

17. D-ribose-5-phosphate aldose-ketose-isomerase (MNXR55894_i), EC 5.3.1.20, 5.3.1.6
   D-ribulose 5-phosphate(2-) <=> D-ribose 5-phosphate  (intracellular)
   Genes: BXY_12760 or BXY_15540
   KEGG R01056

18. D-Fructose-1,6-bisphosphate 1-phosphohydrolase (MNXR39683_i), EC 3.1.3.11
   H2O + D-fructofuranose 1,6-bisphosphate(4-) <=> beta-D-fructofuranose 6-phosphate(2-) + phosphate  (intracellular)
   Genes: BXY_12410 or BXY_26550
   KEGG R00762, R04780

Genes: BXY_46910, BXY_33470, BXY_30400, BXY_46720, BXY_19220, BXY_17090, BXY_30180, BXY_12760, BXY_15540, BXY_30660, BXY_09790, BXY_44850, BXY_02130, BXY_12990, BXY_12410, BXY_26550, BXY_45760